HepG2_ecModel_protConstrained (SysBioChalmers/EnzymeConstrained_humanModels): Transport, Golgi apparatus
Organism: an organism or community that the file does not name
44 reactions and 16 genes.
The model file names no subsystems; reactions are grouped by the subsystem or pathway that their identifiers have in BiGG, VMH, KEGG or MetaCyc, so a group may be only a fragment of its pathway.

1. HMR_0731
   ceramide pool [cytosol] -> ceramide pool [Golgi apparatus]

2. HMR_7201
   Xyl-L-Ser [endoplasmic reticulum] -> Xyl-L-Ser [Golgi apparatus]

3. HMR_7743
   GDP [cytosol] + H+ [cytosol] -> GDP [Golgi apparatus] + H+ [Golgi apparatus]
   Genes: KPNA6 or XPO7 or XPO6

4. (reversible)
   GDP [Golgi apparatus] + H+ [Golgi apparatus] -> GDP [cytosol] + H+ [cytosol]
   Genes: KPNA6 or XPO7 or XPO6

5. HMR_0734
   PC-LD pool [cytosol] -> PC-LD pool [Golgi apparatus]

6. (reversible)
   PC-LD pool [Golgi apparatus] -> PC-LD pool [cytosol]

7. HMR_0918
   UDP-galactose [cytosol] + UMP [Golgi apparatus] -> UDP-galactose [Golgi apparatus] + UMP [cytosol]
   Genes: SLC35A3 or SLC35D2 or SLC35B4

8. (reversible)
   UDP-galactose [Golgi apparatus] + UMP [cytosol] -> UDP-galactose [cytosol] + UMP [Golgi apparatus]
   Genes: SLC35A3 or SLC35D2 or SLC35B4

9. HMR_4125
   UDP-xylose [cytosol] + UMP [Golgi apparatus] -> UDP-xylose [Golgi apparatus] + UMP [cytosol]
   Genes: SLC35B4

10. (reversible)
   UDP-xylose [Golgi apparatus] + UMP [cytosol] -> UDP-xylose [cytosol] + UMP [Golgi apparatus]
   Genes: SLC35B4

11. HMR_7204
   UDP-glucuronate [cytosol] + UMP [Golgi apparatus] -> UDP-glucuronate [Golgi apparatus] + UMP [cytosol]

12. (reversible)
   UDP-glucuronate [Golgi apparatus] + UMP [cytosol] -> UDP-glucuronate [cytosol] + UMP [Golgi apparatus]

13. HMR_7433
   UDP-N-acetyl-D-galactosamine [cytosol] + UMP [Golgi apparatus] -> UDP-N-acetyl-D-galactosamine [Golgi apparatus] + UMP [cytosol]
   Genes: SLC35A2

14. (reversible)
   UDP-N-acetyl-D-galactosamine [Golgi apparatus] + UMP [cytosol] -> UDP-N-acetyl-D-galactosamine [cytosol] + UMP [Golgi apparatus]
   Genes: SLC35A2

15. HMR_7434
   UDP-N-acetylglucosamine [cytosol] + UMP [Golgi apparatus] -> UDP-N-acetylglucosamine [Golgi apparatus] + UMP [cytosol]
   Genes: SLC35D2

16. (reversible)
   UDP-N-acetylglucosamine [Golgi apparatus] + UMP [cytosol] -> UDP-N-acetylglucosamine [cytosol] + UMP [Golgi apparatus]
   Genes: SLC35D2

17. HMR_7435
   UDP-N-acetylglucosamine [cytosol] -> UDP-N-acetylglucosamine [Golgi apparatus]

18. HMR 1916
   cholesterol [cytosol] -> cholesterol [Golgi apparatus]
   Genes: HDLBP or NPC1

19. HMR_8661
   ATP [cytosol] + cholesterol [Golgi apparatus] + H2O [cytosol] -> ADP [cytosol] + cholesterol [cytosol] + Pi [cytosol]
   Genes: ABCA1

20. (reversible)
   cholesterol [Golgi apparatus] -> cholesterol [cytosol]
   Genes: HDLBP or NPC1

21. HMR_7675
   glucose [cytosol] -> glucose [Golgi apparatus]
   Genes: SLC2A1

22. (reversible)
   glucose [Golgi apparatus] -> glucose [cytosol]
   Genes: SLC2A1

23. HMR_7693
   CMP [Golgi apparatus] + CMP-N-acetylneuraminate [cytosol] -> CMP [cytosol] + CMP-N-acetylneuraminate [Golgi apparatus]
   Genes: SLC35A1

24. (reversible)
   CMP [cytosol] + CMP-N-acetylneuraminate [Golgi apparatus] -> CMP [Golgi apparatus] + CMP-N-acetylneuraminate [cytosol]
   Genes: SLC35A1

25. HMR_7733
   GDP-L-fucose [cytosol] + GMP [Golgi apparatus] -> GDP-L-fucose [Golgi apparatus] + GMP [cytosol]
   Genes: SLC35C1

26. (reversible)
   GDP-L-fucose [Golgi apparatus] + GMP [cytosol] -> GDP-L-fucose [cytosol] + GMP [Golgi apparatus]
   Genes: SLC35C1

27. HMR_7740
   PAPS [cytosol] -> PAPS [Golgi apparatus]
   Genes: SLC35B2

28. (reversible)
   PAPS [Golgi apparatus] -> PAPS [cytosol]
   Genes: SLC35B2

29. HMR 8084
   cGMP [cytosol] -> cGMP [Golgi apparatus]

30. (reversible)
   cGMP [Golgi apparatus] -> cGMP [cytosol]

31. HMR 8086
   cAMP [cytosol] -> cAMP [Golgi apparatus]

32. (reversible)
   cAMP [Golgi apparatus] -> cAMP [cytosol]

33. HMR_8146
   glucosylceramide pool [cytosol] -> glucosylceramide pool [Golgi apparatus]
   Genes: COL4A3BP

34. (reversible)
   glucosylceramide pool [Golgi apparatus] -> glucosylceramide pool [cytosol]
   Genes: COL4A3BP

35. HMR_8193
   N-acetylgalactosamine [cytosol] -> N-acetylgalactosamine [Golgi apparatus]

36. (reversible)
   N-acetylgalactosamine [Golgi apparatus] -> N-acetylgalactosamine [cytosol]

37. HMR_8199
   alpha-GalNAc-globoside [cytosol] -> alpha-GalNAc-globoside [Golgi apparatus]

38. (reversible)
   alpha-GalNAc-globoside [Golgi apparatus] -> alpha-GalNAc-globoside [cytosol]

39. HMR_8205
   D-galactosyl-N-acylsphingosine [cytosol] -> D-galactosyl-N-acylsphingosine [Golgi apparatus]

40. (reversible)
   D-galactosyl-N-acylsphingosine [Golgi apparatus] -> D-galactosyl-N-acylsphingosine [cytosol]

41. HMR_8207
   sulfatide galactocerebroside [cytosol] -> sulfatide galactocerebroside [Golgi apparatus]

42. (reversible)
   sulfatide galactocerebroside [Golgi apparatus] -> sulfatide galactocerebroside [cytosol]

43. HMR_8496
   acetate [cytosol] -> acetate [Golgi apparatus]
   Genes: SLC16A13

44. (reversible)
   acetate [Golgi apparatus] -> acetate [cytosol]
   Genes: SLC16A13